Cysteine and methionine metabolism in Staphylococcus aureus Bmb9393
Subsystem of 1321369.3 (emmamglass/PATHGENN), a genome-scale metabolic model of Staphylococcus aureus Bmb9393. It holds 24 reactions and 26 genes.
The model file names no subsystems; reactions are grouped by the subsystem or pathway that their identifiers have in BiGG, VMH, KEGG or MetaCyc, so a group may be only a fragment of its pathway.
The model names genes by KEGG entries, such as sau:SA0232. These are probably homologs, not this organism's own genes.

- 3-Mercaptolactate + NAD <-> Mercaptopyruvate + NADH + H+ in the cytosol. 3-Mercaptolactate:NAD+ oxidoreductase (EC 1.1.1.27), encoded by sau:SA0232 or sam:MW2521.
- L-Glutamate + Mercaptopyruvate <-> 2-Oxoglutarate + L-Cysteine in the cytosol. CGT (EC 2.6.1.1, 2.6.1.3), encoded by tphg:FUT81_09625.
- 4-methylthio 2-oxobutyrate + L-Glutamate <-> L-Methionine + 2-Oxoglutarate in the cytosol. 2-keto-4-methylthiobutyrate transamination (EC 2.6.1.5, 2.6.1.57), encoded by suk:SAA6008_02599 or mdv:C5Q96_00430.
- L-Cysteate + 2-Oxoglutarate <-> 3-Sulfopyruvate + L-Glutamate in the cytosol. L-Cysteate:2-oxoglutarate aminotransferase (EC 2.6.1.1), encoded by tphg:FUT81_09625.
- 3-Sulfinoalanine + 2-Oxoglutarate <-> 3-Sulfinopyruvate + L-Glutamate in the cytosol. 3-Sulfino-L-Alanine:2-Oxoglutarate Aminotransferase (EC 2.6.1.1), encoded by tphg:FUT81_09625.
- H2O + ATP + L-Methionine -> Phosphate + PPi + S-Adenosyl-L-methionine + H+ in the cytosol. Methionine Adenosyltransferase (EC 2.5.1.6), encoded by sam:MW1728.
- DNA cytosine + S-Adenosyl-L-methionine <-> DNA 5-methylcytosine + S-Adenosyl-homocysteine + H+ in the cytosol. DNA (cytosine-5-)-methyltransferase (EC 2.1.1.37), encoded by ank:AnaeK_3948.
- H2O + S-Adenosyl-homocysteine <-> S-Ribosylhomocysteine + Adenine in the cytosol. S-Adenosyl-L-homocysteine homocysteinylribohydrolase (EC 3.2.2.9), encoded by sau:SA1427.
- 5-Methylthioadenosine + H2O <-> 5-Methylthio-D-ribose + Adenine in the cytosol. 5'-methylthioadenosine nucleosidase (EC 3.2.2.16, 3.2.2.9), encoded by sau:SA1427.
- S-Ribosylhomocysteine -> N-(3-Oxododecanoyl)homoserine lactone + Homocysteine in the cytosol. S-(5-deoxy-D-ribos-5-yl)-L-homocysteine homocysteine-lyase[(4S)-4,5-dihydroxypentan-2,3-dione-forming] (EC 4.4.1.21), encoded by sau:SA1936.
- 5-Methyltetrahydrofolate + Homocysteine <-> L-Methionine + Tetrahydrofolate in the cytosol. 5-Methyltetrahydrofolate:L-homocysteine S-methyltransferase (EC 2.1.1.13), encoded by sagr:SAIL_20510 or daa:AKL17_2636.
- H2O + L-Methionine + trdox <-> L-Methionine S-oxide + trdrd in the cytosol. L-methionine:oxidized-thioredoxin S-oxidoreductase (EC 1.8.4.13, 1.8.4.14), encoded by sac:SACOL1768.
- Homocysteine + 5-Methyltetrahydropteroyltri-L-glutamate -> L-Methionine + Tetrahydropteroyltri-L-glutamate in the cytosol. 5-Methyltetrahydropteroyltriglutamate---Homocysteine S-Methyltransferase (EC 2.1.1.14), encoded by sac:SACOL0428.
- H2O + L-Cysteine -> NH3 + Pyruvate + H+ + H2S in the cytosol. L-Cysteine Hydrogen-Sulfide-Lyase (Deaminating; Pyruvate-Forming) (EC 4.1.99.1, 4.4.1.1, 4.4.1.28), encoded by fia:NA23_01565 or sac:SACOL0430 or sac:SACOL0503.
- L-Cystine + H2O <-> Thiocysteine + NH3 + Pyruvate in the cytosol. L-Cystine L-Cysteine-Lyase (Deaminating) (EC 4.4.1.1, 4.4.1.8), encoded by fia:NA23_01565 or sac:SACOL0430 or sac:SACOL0503.
- H2S + O-Acetyl-L-serine -> Acetate + L-Cysteine in the cytosol. Cysteine Synthase (EC 2.5.1.47, 2.5.1.65), encoded by sau:SA0471 or carc:NY10_1407 or sesp:BN6_39490.
- L-Cysteine + O-Acetyl-L-homoserine -> Acetate + H+ + Cystathionine in the cytosol. O-Acetyl-L-Homoserine Succinate-Lyase (Adding Cysteine) (EC 2.5.1.48), encoded by sau:SA0347.
- L-Cysteine + O-Succinyl-L-homoserine -> Succinate + H+ + (2R)-2-azaniumyl-4-{[(2R)-2-azaniumyl-2-carboxylatoethyl]sulfanyl}butanoate in the cytosol. O-Succinylhomoserine (Thiol)-Lyase (EC 2.5.1.48, 4.2.99.9), encoded by sau:SA0347.
- (2R)-2-azaniumyl-4-{[(2R)-2-azaniumyl-2-carboxylatoethyl]sulfanyl}butanoate + H2O -> Homocysteine + NH3 + Pyruvate in the cytosol. Beta-cystathionase (EC 4.4.1.8), encoded by fia:NA23_01565 or sac:SACOL0430.
- L-Serine <-> Dehydroalanine + H2O in the cytosol. L-Serine hydro-lyase (deaminating) (EC 4.3.1.17), encoded by sau:SA2319 or sau:SA2318.
- L-Homoserine + Succinyl-CoA -> O-Succinyl-L-homoserine + CoA in the cytosol. Homoserine O-Succinyltransferase (EC 2.3.1.46), encoded by suk:SAA6008_00012.
- H2O + O-Succinyl-L-homoserine -> NH3 + Succinate + H+ + 2-Oxobutyrate in the cytosol. METBALT-RXN (EC 2.5.1.48, 4.3.1.-), encoded by sau:SA0347.
- Acetyl-CoA + L-Homoserine -> O-Acetyl-L-homoserine + CoA in the cytosol. Acetyl-CoA:L-homoserine O-acetyltransferase (EC 2.3.1.31), encoded by suk:SAA6008_00012.
- Acetyl-CoA + L-Serine <-> CoA + O-Acetyl-L-serine in the cytosol. Serine Acetyltransferase (EC 2.3.1.30), encoded by mem:Memar_0453 or sut:SAT0131_00581 or cnr:EB819_08515.

Genes: suk:SAA6008_02599, mdv:C5Q96_00430, sam:MW1728, sau:SA0471, carc:NY10_1407, sesp:BN6_39490, sau:SA0232, sam:MW2521, fia:NA23_01565, sac:SACOL0430, sac:SACOL0503, sau:SA2319, sau:SA2318, sau:SA1427, suk:SAA6008_00012, sagr:SAIL_20510, daa:AKL17_2636, sau:SA1936, mem:Memar_0453, sut:SAT0131_00581, cnr:EB819_08515, sac:SACOL0428, tphg:FUT81_09625, ank:AnaeK_3948, sac:SACOL1768, sau:SA0347